Arachidonic acid metabolism in Staphylococcus aureus (strain MSSA476)
Subsystem of Path2Models BMID000000141228, a genome-scale metabolic model of Staphylococcus aureus (strain MSSA476). It holds 3 reactions and 3 genes.
The model assigns no subsystems; reactions are grouped by the KEGG pathway of their KEGG reaction, so a group may be only a fragment of its pathway. Arrows are two-way because the pipeline did not curate directions.

1. Glutathione: 15-HPETE oxidoreductase (MNXR17089_i), EC 1.11.1.9
   15(S)-HPETE(1-) + 2 glutathione ⇌ glutathione disulfide(2-) + H2O + 15(S)-HETE(1-)  (intracellular)
   Genes: SAS1238 or SAS2507

2. Glutathione: 5-HPETE oxidoreductase (MNXR60350_i), EC 1.11.1.9
   2 glutathione + 5(S)-HPTE ⇌ glutathione disulfide(2-) + H2O + 5-hydroxy-6E,8Z,11Z,14Z-icosatetraenoate  (intracellular)
   Genes: SAS1238 or SAS2507

3. (5-Glutamyl)-peptide:amino-acid 5-glutamyltransferase (MNXR59551_i), EC 2.3.2.2
   H(+) + an L-amino acid + leukotriene C4 ⇌ 5-L-glutamyl amino acid + leukotriene D4  (intracellular)
   Genes: SAS0185